L-leucine degradation I in an organism or community that the file does not name
Subsystem of BL (cumbof/muODE), a genome-scale metabolic model of an organism or community that the file does not name. It holds 4 reactions and 3 genes.

reaction | equation | compartment | EC | gene rule | PMID
L-Leucine:2-oxoglutarate aminotransferase | 2-Oxoglutarate + L-Leucine ⇌ L-Glutamate + 4MOP | cytosol | 2.6.1.42 | CP001095_1_1625 | -
L-Valine:2-oxoglutarate aminotransferase | 2-Oxoglutarate + L-Valine ⇌ L-Glutamate + 3-Methyl-2-oxobutanoate | cytosol | 2.6.1.42 | CP001095_1_1625 | -
L-Isoleucine:2-oxoglutarate aminotransferase | 2-Oxoglutarate + L-Isoleucine ⇌ L-Glutamate + 3MOP | cytosol | 2.6.1.42 | CP001095_1_1625 | -
3-Methylcrotonoyl-CoA:carbon-dioxide ligase (ADP-forming) | ATP + H2CO3 + Dimethylacryloyl-CoA → Phosphate + H+ + ADP + 3-Methylglutaconyl-CoA | cytosol | 6.4.1.4 | CP001095_1_2347 and CP001095_1_2348 | -